Carbon metabolism - Bordetella hinzii
KEGG pathway bhz01200
Organism: Bordetella hinzii (Prokaryotes > Bacteria > Betaproteobacteria > Bordetella)
Derived from the reference map by orthology, which does not show that the pathway is active here.
Class: Pathway map

Carbon metabolism is the most basic aspect of life. This map presents an overall view of central carbon metabolism, where the number of carbons is shown for each compound denoted by a circle, excluding a cofactor (CoA, CoM, THF, or THMPT) that is replaced by an asterisk. The map contains carbon utilization pathways of glycolysis (map00010), pentose phosphate pathway (map00030), and citrate cycle (map00020), and six known carbon fixation pathways (map00710 and map00720) as well as some pathways of methane metabolism (map00680). The six carbon fixation pathways are: (1) reductive pentose phosphate cycle (Calvin cycle) in plants and cyanobacteria that perform oxygenic photosynthesis, (2) reductive citrate cycle in photosynthetic green sulfur bacteria and some chemolithoautotrophs, (3) 3-hydroxypropionate bi-cycle in photosynthetic green nonsulfur bacteria, two variants of 4-hydroxybutyrate pathways in Crenarchaeota called (4) hydroxypropionate-hydroxybutyrate cycle and (5) dicarboxylate-hydroxybutyrate cycle, and (6) reductive acetyl-CoA pathway in methanogenic bacteria.

## Citrate cycle (TCA cycle, Krebs cycle) (module M00009, complete in this genome)
(1) Acetyl-CoA + Oxaloacetate <=> Citrate. Citrate + CoA <=> Acetyl-CoA + H2O + Oxaloacetate (R00351, EC 2.3.3.1, 2.3.3.5). Catalysed by citrate synthase: citZ (ACR54_01615), gltA_2 (ACR54_03233); 2-methylcitrate synthase: prpC (ACR54_03242).
(2) Citrate => Isocitrate. Citrate <=> cis-Aconitate + H2O (R01325, EC 4.2.1.3). Catalysed by aconitate hydratase 2 / 2-methylisocitrate dehydratase: acnB (ACR54_03545); aconitate hydratase A / 2-methylisocitrate dehydratase: acnA_1 (ACR54_00989), acnA_3 (ACR54_01725), citB_1 (ACR54_02439), citB_2 (ACR54_03548). Then: Isocitrate <=> cis-Aconitate + H2O (R01900, EC 4.2.1.3). Catalysed by aconitate hydratase 2 / 2-methylisocitrate dehydratase: acnB; aconitate hydratase A / 2-methylisocitrate dehydratase: acnA_1, acnA_3, citB_1, citB_2. Alternatively: Citrate <=> Isocitrate (R01324, EC 4.2.1.3). Catalysed by aconitate hydratase 2 / 2-methylisocitrate dehydratase: acnB; aconitate hydratase A / 2-methylisocitrate dehydratase: acnA_1, acnA_3, citB_1, citB_2.
(3) Isocitrate => 2-Oxoglutarate. Isocitrate + NADP+ <=> Oxalosuccinate + NADPH + H+ (R01899, EC 1.1.1.42). Catalysed by isocitrate dehydrogenase: icd_1 (ACR54_01024), icd_2 (ACR54_02330). Then: Oxalosuccinate <=> 2-Oxoglutarate + CO2 (R00268, EC 1.1.1.42). Catalysed by isocitrate dehydrogenase: icd_1, icd_2. Alternatively: Isocitrate + NADP+ <=> 2-Oxoglutarate + CO2 + NADPH + H+ (R00267, EC 1.1.1.42). Catalysed by isocitrate dehydrogenase: icd_1, icd_2.
(4) 2-Oxoglutarate + Enzyme N6-(lipoyl)lysine => [Dihydrolipoyllysine-residue succinyltransferase] S-succinyldihydrolipoyllysine. 2-Oxoglutarate + Thiamin diphosphate <=> 3-Carboxy-1-hydroxypropyl-ThPP + CO2 (R00621, EC 1.2.4.2). Catalysed by 2-oxoglutarate dehydrogenase E1 component: sucA (ACR54_03218). Then: 3-Carboxy-1-hydroxypropyl-ThPP + Enzyme N6-(lipoyl)lysine <=> [Dihydrolipoyllysine-residue succinyltransferase] S-succinyldihydrolipoyllysine + Thiamin diphosphate (R03316, EC 1.2.4.2). Catalysed by 2-oxoglutarate dehydrogenase E1 component: sucA. Alternatively: 2-Oxoglutarate + Enzyme N6-(lipoyl)lysine <=> [Dihydrolipoyllysine-residue succinyltransferase] S-succinyldihydrolipoyllysine + CO2 (R01700, EC 1.2.4.2). Catalysed by 2-oxoglutarate dehydrogenase E1 component: sucA.
(5) [Dihydrolipoyllysine-residue succinyltransferase] S-succinyldihydrolipoyllysine => Succinyl-CoA + Enzyme N6-(dihydrolipoyl)lysine. Succinyl-CoA + Enzyme N6-(dihydrolipoyl)lysine <=> CoA + [Dihydrolipoyllysine-residue succinyltransferase] S-succinyldihydrolipoyllysine (R02570, EC 2.3.1.61). Catalysed by 2-oxoglutarate dehydrogenase E2 component (dihydrolipoamide succinyltransferase): sucB (ACR54_03217).
(6) Enzyme N6-(dihydrolipoyl)lysine => Enzyme N6-(lipoyl)lysine. Enzyme N6-(dihydrolipoyl)lysine + NAD+ <=> Enzyme N6-(lipoyl)lysine + NADH + H+ (R07618, EC 1.8.1.4). Catalysed by dihydrolipoyl dehydrogenase: pdhD (ACR54_02184), lpdA (ACR54_02709), lpd_1 (ACR54_03216), lpd_2 (ACR54_03708).
(7) Succinyl-CoA <=> Succinate. ATP + Succinate + CoA <=> ADP + Orthophosphate + Succinyl-CoA (R00405, EC 6.2.1.5). Catalysed by succinyl-CoA synthetase alpha subunit: sucD_2 (ACR54_01759); succinyl-CoA synthetase beta subunit: sucC_1 (ACR54_01758). Alternatively: Succinyl-CoA + Acetate <=> Acetyl-CoA + Succinate (R10343, EC 2.8.3.18). Catalysed by succinyl-CoA:acetate CoA-transferase: cat1_1 (ACR54_03535).
(8) Succinate <=> Fumarate. Quinone + Succinate <=> Hydroquinone + Fumarate (R02164, EC 1.3.5.1). Catalysed by succinate dehydrogenase flavoprotein subunit: frdA (ACR54_02400), sdhA (ACR54_03236); succinate dehydrogenase iron-sulfur subunit: frdB (ACR54_02399), sdhB (ACR54_03235); succinate dehydrogenase cytochrome b subunit: sdhC (ACR54_03238); succinate dehydrogenase membrane anchor subunit: sdhD (ACR54_03237).
(9) Fumarate <=> (S)-Malate. (S)-Malate <=> Fumarate + H2O (R01082, EC 4.2.1.2). Catalysed by fumarate hydratase, class I: fumB_2 (ACR54_03836); fumarate hydratase subunit alpha: ttdA (ACR54_01704); fumarate hydratase subunit beta: fumB_1 (ACR54_01703); fumarate hydratase, class II: fumC (ACR54_03820).
(10) (S)-Malate <=> Oxaloacetate. (S)-Malate + NAD+ <=> Oxaloacetate + NADH + H+ (R00342, EC 1.1.1.37). Catalysed by malate dehydrogenase: mdh (ACR54_03240).

## Methylcitrate cycle (module M00982, complete in this genome)
(1) Oxaloacetate + Propanoyl-CoA <=> 2-Methylcitrate. 2-Methylcitrate + CoA <=> Propanoyl-CoA + Oxaloacetate + H2O (R00931, EC 2.3.3.5). Catalysed by 2-methylcitrate synthase: prpC.
(2) 2-Methylcitrate => 2-Methyl-trans-aconitate. 2-Methylcitrate <=> 2-Methyl-trans-aconitate + H2O (R11263, EC 4.2.1.117). Catalysed by 2-methylcitrate dehydratase (2-methyl-trans-aconitate forming): acnA_2 (ACR54_00997).
(3) 2-Methyl-trans-aconitate <=> (Z)-But-2-ene-1,2,3-tricarboxylate (R11264, EC 5.3.3.-). Catalysed by 2-methylaconitate isomerase: mii (ACR54_00996).
* Alternative to steps 2-3: 2-Methylcitrate => (Z)-But-2-ene-1,2,3-tricarboxylate. 2-Methylcitrate <=> (Z)-But-2-ene-1,2,3-tricarboxylate + H2O (R04424, EC 4.2.1.79). Catalysed by 2-methylcitrate dehydratase: prpD_1 (ACR54_02072), prpD_2 (ACR54_03243).
(4) (Z)-But-2-ene-1,2,3-tricarboxylate <=> (2S,3R)-3-Hydroxybutane-1,2,3-tricarboxylate. (2S,3R)-3-Hydroxybutane-1,2,3-tricarboxylate <=> (Z)-But-2-ene-1,2,3-tricarboxylate + H2O (R04425, EC 4.2.1.99). Catalysed by aconitate hydratase 2 / 2-methylisocitrate dehydratase: acnB; aconitate hydratase A / 2-methylisocitrate dehydratase: acnA_1, acnA_3, citB_1, citB_2.
(5) (2S,3R)-3-Hydroxybutane-1,2,3-tricarboxylate <=> Succinate. (2S,3R)-3-Hydroxybutane-1,2,3-tricarboxylate <=> Pyruvate + Succinate (R00409, EC 4.1.3.30). Catalysed by isocitrate/methylisocitrate lyase: aceA (ACR54_01408); methylisocitrate lyase: prpB_1 (ACR54_02438), prpB_2 (ACR54_03241).
(6) Succinate <=> Fumarate. Reaction R02164 (frdA, sdhA, frdB, sdhB, sdhC, sdhD), as in step 8 of module M00009.
(7) Fumarate <=> (S)-Malate. Reaction R01082 (fumB_2, ttdA, fumB_1, fumC), as in step 9 of module M00009.
(8) (S)-Malate <=> Oxaloacetate. Reaction R00342 (mdh), as in step 10 of module M00009.

## Glycolysis, core module involving three-carbon compounds (module M00002, complete in this genome)
(1) Glycerone phosphate <=> D-Glyceraldehyde 3-phosphate. D-Glyceraldehyde 3-phosphate <=> Glycerone phosphate (R01015, EC 5.3.1.1). Catalysed by triosephosphate isomerase (TIM): tpiA (ACR54_01101).
(2) D-Glyceraldehyde 3-phosphate <=> 3-Phospho-D-glyceroyl phosphate. D-Glyceraldehyde 3-phosphate + Orthophosphate + NAD+ <=> 3-Phospho-D-glyceroyl phosphate + NADH + H+ (R01061, EC 1.2.1.12). Catalysed by glyceraldehyde 3-phosphate dehydrogenase (phosphorylating): gap (ACR54_01497).
(3) 3-Phospho-D-glyceroyl phosphate <=> 3-Phospho-D-glycerate. ATP + 3-Phospho-D-glycerate <=> ADP + 3-Phospho-D-glyceroyl phosphate (R01512, EC 2.7.2.3). Catalysed by phosphoglycerate kinase: pgk (ACR54_01498).
(4) 3-Phospho-D-glycerate <=> 2-Phospho-D-glycerate. 2-Phospho-D-glycerate <=> 3-Phospho-D-glycerate (R01518, EC 5.4.2.11). Catalysed by 2,3-bisphosphoglycerate-dependent phosphoglycerate mutase: gpmA (ACR54_00297); 2,3-bisphosphoglycerate-dependent phosphoglycerate mutase: pspA (ACR54_01581).
(5) 2-Phospho-D-glycerate <=> Phosphoenolpyruvate. 2-Phospho-D-glycerate <=> Phosphoenolpyruvate + H2O (R00658, EC 4.2.1.11). Catalysed by enolase 1/2/3: eno_1 (ACR54_03254), eno_2 (ACR54_03611).
(6) Phosphoenolpyruvate => Pyruvate. ATP + Pyruvate <=> ADP + Phosphoenolpyruvate (R00200, EC 2.7.1.40). Catalysed by pyruvate kinase: pykA (ACR54_03851).

## Pentose phosphate pathway, non-oxidative phase, fructose-6P => ribose-5P (module M00007, complete in this genome)
(1) D-Fructose 6-phosphate + D-Glyceraldehyde 3-phosphate <=> D-Erythrose 4-phosphate + D-Xylulose 5-phosphate (R01067, EC 2.2.1.1). Catalysed by transketolase: tktA (ACR54_01496), tktB (ACR54_02535), dxs_1 (ACR54_02536).
(2) D-Erythrose 4-phosphate + D-Fructose 6-phosphate <=> Sedoheptulose 7-phosphate + D-Glyceraldehyde 3-phosphate. Sedoheptulose 7-phosphate + D-Glyceraldehyde 3-phosphate <=> D-Erythrose 4-phosphate + D-Fructose 6-phosphate (R08575, EC 2.2.1.2). Catalysed by transaldolase: tal_1 (ACR54_01576).
(3) Sedoheptulose 7-phosphate + D-Glyceraldehyde 3-phosphate <=> D-Ribose 5-phosphate + D-Xylulose 5-phosphate (R01641, EC 2.2.1.1). Catalysed by transketolase: tktA, tktB, dxs_1.
(4) D-Xylulose 5-phosphate <=> D-Ribulose 5-phosphate. D-Ribulose 5-phosphate <=> D-Xylulose 5-phosphate (R01529, EC 5.1.3.1). Catalysed by ribulose-phosphate 3-epimerase: rpe (ACR54_04342).
(5) D-Ribulose 5-phosphate <=> D-Ribose 5-phosphate. D-Ribose 5-phosphate <=> D-Ribulose 5-phosphate (R01056, EC 5.3.1.6). Catalysed by ribose 5-phosphate isomerase A: rpiA (ACR54_03009).

## Glyoxylate cycle (module M00012, complete in this genome)
(1) Acetyl-CoA + Oxaloacetate <=> Citrate. Reaction R00351 (citZ, gltA_2, prpC), as in step 1 of module M00009.
(2) Citrate => cis-Aconitate. Reaction R01325 (acnB, acnA_1, acnA_3, citB_1, citB_2), as in step 2 of module M00009.
(3) cis-Aconitate => Isocitrate. Reaction R01900 (acnB, acnA_1, acnA_3, citB_1, citB_2), as in step 2 of module M00009.
(4) Isocitrate => Glyoxylate. Isocitrate <=> Succinate + Glyoxylate (R00479, EC 4.1.3.1). Catalysed by isocitrate/methylisocitrate lyase: aceA.
(5) Acetyl-CoA + Glyoxylate <=> (S)-Malate. (S)-Malate + CoA <=> Acetyl-CoA + H2O + Glyoxylate (R00472, EC 2.3.3.9). Catalysed by malate synthase: glcB (ACR54_00117).
(6) (S)-Malate <=> Oxaloacetate. Reaction R00342 (mdh), as in step 10 of module M00009.

## Glycine cleavage system (module M00621, complete in this genome)
(1) Glycine + Lipoylprotein <=> [Protein]-S8-aminomethyldihydrolipoyllysine + CO2 (R03425, EC 1.4.4.2). Catalysed by glycine cleavage system P protein (glycine dehydrogenase): gcvP (ACR54_00698).
(2) [Protein]-S8-aminomethyldihydrolipoyllysine + Tetrahydrofolate <=> Dihydrolipoylprotein + 5,10-Methylenetetrahydrofolate + Ammonia (R04125, EC 2.1.2.10). Catalysed by glycine cleavage system T protein (aminomethyltransferase): gcvT (ACR54_00696).
(3) Dihydrolipoylprotein => Lipoylprotein. Dihydrolipoylprotein + NAD+ <=> Lipoylprotein + NADH + H+ (R03815, EC 1.8.1.4). Catalysed by dihydrolipoyl dehydrogenase: pdhD, lpdA, lpd_1, lpd_2.
(4) From the substrate of step 2: Glycine + Tetrahydrofolate => Ammonia + 5,10-Methylenetetrahydrofolate. Glycine + Tetrahydrofolate + NAD+ <=> 5,10-Methylenetetrahydrofolate + Ammonia + CO2 + NADH + H+ (R01221, EC 1.4.1.27). Catalysed by glycine cleavage system P protein (glycine dehydrogenase): gcvP; dihydrolipoyl dehydrogenase: pdhD, lpdA, lpd_1, lpd_2; glycine cleavage system T protein (aminomethyltransferase): gcvT; glycine cleavage system H protein: gcvH (ACR54_00697).

## Serine biosynthesis, glycerate-3P => serine (module M00020, complete in this genome)
(1) 3-Phospho-D-glycerate => 3-Phosphonooxypyruvate. 3-Phospho-D-glycerate + NAD+ <=> 3-Phosphonooxypyruvate + NADH + H+ (R01513, EC 1.1.1.95). Catalysed by D-3-phosphoglycerate dehydrogenase / 2-oxoglutarate reductase: slcC_2 (ACR54_01474), hprA (ACR54_02478), serA_1 (ACR54_04229).
(2) 3-Phosphonooxypyruvate => O-Phospho-L-serine. O-Phospho-L-serine + 2-Oxoglutarate <=> 3-Phosphonooxypyruvate + L-Glutamate (R04173, EC 2.6.1.52). Catalysed by phosphoserine aminotransferase: serC (ACR54_03087).
(3) O-Phospho-L-serine => L-Serine. O-Phospho-L-serine + H2O <=> L-Serine + Orthophosphate (R00582, EC 3.1.3.3). Catalysed by phosphoserine phosphatase: serB_1 (ACR54_00454), serB_2 (ACR54_03366).

## Phosphate acetyltransferase-acetate kinase pathway, acetyl-CoA => acetate (module M00579, complete in this genome)
(1) Acetyl-CoA <=> Acetyl phosphate. Acetyl-CoA + Orthophosphate <=> CoA + Acetyl phosphate (R00230, EC 2.3.1.8). Catalysed by phosphate acetyltransferase: pta (ACR54_01502).
(2) Acetyl phosphate <=> Acetate. ATP + Acetate <=> ADP + Acetyl phosphate (R00315, EC 2.7.2.1). Catalysed by acetate kinase: ackA (ACR54_01501).

## Reductive pentose phosphate cycle (Calvin cycle) (module M00165, partly present)
(1) CO2 + D-Ribulose 1,5-bisphosphate => 3-Phospho-D-glycerate. Reaction R00024. No gene is listed for this step.
(2) 3-Phospho-D-glycerate <=> 3-Phospho-D-glyceroyl phosphate. Reaction R01512 (pgk), as in step 3 of module M00002.
(3) 3-Phospho-D-glyceroyl phosphate <=> D-Glyceraldehyde 3-phosphate. Reaction R01061 (gap), as in step 2 of module M00002.
(4) D-Glyceraldehyde 3-phosphate <=> Glycerone phosphate. Reaction R01015 (tpiA), as in step 1 of module M00002.
(5) D-Glyceraldehyde 3-phosphate + Glycerone phosphate <=> D-Fructose 1,6-bisphosphate. D-Fructose 1,6-bisphosphate <=> Glycerone phosphate + D-Glyceraldehyde 3-phosphate (R01068, EC 4.1.2.13). Catalysed by fructose-bisphosphate aldolase, class II: fda (ACR54_01541).
(6) D-Fructose 1,6-bisphosphate => D-Fructose 6-phosphate. D-Fructose 1,6-bisphosphate + H2O <=> D-Fructose 6-phosphate + Orthophosphate (R00762, EC 3.1.3.11). Catalysed by fructose-1,6-bisphosphatase I: fbp (ACR54_02915).
(7) D-Fructose 6-phosphate + D-Glyceraldehyde 3-phosphate <=> D-Erythrose 4-phosphate + D-Xylulose 5-phosphate. Reaction R01067 (tktA, tktB, dxs_1), as in step 1 of module M00007.
(8) D-Erythrose 4-phosphate + Glycerone phosphate => Sedoheptulose 1,7-bisphosphate. Sedoheptulose 1,7-bisphosphate <=> Glycerone phosphate + D-Erythrose 4-phosphate (R01829, EC 4.1.2.13). Catalysed by fructose-bisphosphate aldolase, class II: fda.
(9) From the product of step 7: D-Erythrose 4-phosphate + D-Fructose 6-phosphate <=> Sedoheptulose 7-phosphate + D-Glyceraldehyde 3-phosphate. Reaction R08575 (tal_1), as in step 2 of module M00007.
(10) From the product of step 8: Sedoheptulose 1,7-bisphosphate => Sedoheptulose 7-phosphate. Reaction R01845. No gene is listed for this step.
(11) Sedoheptulose 7-phosphate + D-Glyceraldehyde 3-phosphate <=> D-Ribose 5-phosphate + D-Xylulose 5-phosphate. Reaction R01641 (tktA, tktB, dxs_1), as in step 3 of module M00007.
(12) D-Ribose 5-phosphate <=> D-Ribulose 5-phosphate. Reaction R01056 (rpiA), as in step 5 of module M00007.
(13) From the product of step 11: D-Xylulose 5-phosphate <=> D-Ribulose 5-phosphate. Reaction R01529 (rpe), as in step 4 of module M00007.
(14) D-Ribulose 5-phosphate => D-Ribulose 1,5-bisphosphate. Reaction R01523. No gene is listed for this step.

## Dicarboxylate-hydroxybutyrate cycle (module M00374, partly present)
(1) Acetyl-CoA <=> Pyruvate. Reaction R01196. No gene is listed for this step.
(2) Pyruvate => Phosphoenolpyruvate. ATP + Pyruvate + H2O <=> AMP + Phosphoenolpyruvate + Orthophosphate (R00199, EC 2.7.9.2). Catalysed by pyruvate, water dikinase: ppsA (ACR54_02618).
(3) Phosphoenolpyruvate => Oxaloacetate. Orthophosphate + Oxaloacetate <=> H2O + Phosphoenolpyruvate + CO2 (R00345, EC 4.1.1.31). Catalysed by phosphoenolpyruvate carboxylase: ppc (ACR54_00375).
(4) Oxaloacetate <=> (S)-Malate. Reaction R00342 (mdh), as in step 10 of module M00009.
(5) (S)-Malate <=> Fumarate. Reaction R01082 (fumB_2, ttdA, fumB_1, fumC), as in step 9 of module M00009.
(6) Fumarate <=> Succinate. Reaction R02164 (frdA, sdhA, frdB, sdhB, sdhC, sdhD), as in step 8 of module M00009.
(7) Succinate <=> Succinyl-CoA. Reaction R00405 (sucD_2, sucC_1), as in step 7 of module M00009.
(8) Succinyl-CoA => Succinate semialdehyde. Reaction R09280. No gene is listed for this step.
(9) Succinate semialdehyde <=> 4-Hydroxybutanoic acid. Reaction R09281. No gene is listed for this step.
(10) 4-Hydroxybutanoic acid => 4-Hydroxybutyryl-CoA. Reaction R09279. No gene is listed for this step.
(11) 4-Hydroxybutyryl-CoA <=> Crotonoyl-CoA. Reaction R10782. No gene is listed for this step.
(12) Crotonoyl-CoA <=> (S)-3-Hydroxybutanoyl-CoA. (S)-3-Hydroxybutanoyl-CoA <=> Crotonoyl-CoA + H2O (R03026, EC 4.2.1.150, 4.2.1.17). Catalysed by short-chain-enoyl-CoA hydratase: caiD_1 (ACR54_00757), paaG_1 (ACR54_00919), fadB_2 (ACR54_02348), echA8_6 (ACR54_02425), paaF_2 (ACR54_03711); 3-hydroxyacyl-CoA dehydrogenase / enoyl-CoA hydratase / 3-hydroxybutyryl-CoA epimerase: fadJ_1 (ACR54_01254), fadJ_2 (ACR54_02368).
(13) (S)-3-Hydroxybutanoyl-CoA <=> Acetoacetyl-CoA. (S)-3-Hydroxybutanoyl-CoA + NAD+ <=> Acetoacetyl-CoA + NADH + H+ (R01975, EC 1.1.1.35). Catalysed by 3-hydroxyacyl-CoA dehydrogenase / enoyl-CoA hydratase / 3-hydroxybutyryl-CoA epimerase: fadJ_1, fadJ_2; 3-hydroxyacyl-CoA dehydrogenase: fadN (ACR54_01252).
(14) Acetoacetyl-CoA <=> Acetyl-CoA. 2 Acetyl-CoA <=> CoA + Acetoacetyl-CoA (R00238, EC 2.3.1.9). Catalysed by acetyl-CoA C-acetyltransferase: ACR54_01255, fadA_3 (ACR54_02367), ACR54_02418, bktB (ACR54_03501), fadA_4 (ACR54_03788), thlA (ACR54_04562).

## Photorespiration (module M00532, partly present)
(1) D-Ribulose 1,5-bisphosphate => 2-Phosphoglycolate + 3-Phospho-D-glycerate. Reaction R03140. No gene is listed for this step.
(2) 2-Phosphoglycolate => Glycolate. Reaction R01334. No gene is listed for this step.
(3) Glycolate + Oxygen => Glyoxylate + Hydrogen peroxide. Reaction R00475. No gene is listed for this step.
(4) Hydrogen peroxide => Oxygen. 2 Hydrogen peroxide <=> Oxygen + 2 H2O (R00009, EC 1.11.1.6). Catalysed by catalase: katB (ACR54_00883).
(5) From the product of step 3: Glyoxylate + L-Glutamate => 2-Oxoglutarate + Glycine. Glycine + 2-Oxoglutarate <=> Glyoxylate + L-Glutamate (R00372, EC 2.6.1.44). Catalysed by alanine-glyoxylate transaminase / serine-glyoxylate transaminase / serine-pyruvate transaminase: ACR54_00894.
* Alternative to step 5: Glyoxylate => Glycine. L-Alanine + Glyoxylate <=> Pyruvate + Glycine (R00369, EC 2.6.1.44). Catalysed by alanine-glyoxylate transaminase / serine-glyoxylate transaminase / serine-pyruvate transaminase: ACR54_00894.
(6) Glycine => L-Serine. 5,10-Methylenetetrahydrofolate + Glycine + H2O <=> Tetrahydrofolate + L-Serine (R00945, EC 2.1.2.1). Catalysed by glycine hydroxymethyltransferase: glyA2_1 (ACR54_00474), glyA2_2 (ACR54_04068).
(7) L-Serine + Glyoxylate <=> Hydroxypyruvate + Glycine (R00588, EC 2.6.1.45). Catalysed by alanine-glyoxylate transaminase / serine-glyoxylate transaminase / serine-pyruvate transaminase: ACR54_00894.
(8) Hydroxypyruvate => D-Glycerate. Reaction R01388 or R01392. No gene is listed for this step.
(9) D-Glycerate => 3-Phospho-D-glycerate. Reaction R01514. No gene is listed for this step.
(10) From the product of step 7: Glycine => Ammonia. Reaction R01221 (gcvP, pdhD, lpdA, lpd_1, lpd_2, gcvT, gcvH), as in step 4 of module M00621.

## Semi-phosphorylative Entner-Doudoroff pathway, gluconate => glycerate-3P (module M00308, partly present)
(1) D-Gluconic acid => 2-Dehydro-3-deoxy-D-gluconate. Reaction R01538. No gene is listed for this step.
(2) 2-Dehydro-3-deoxy-D-gluconate => 2-Dehydro-3-deoxy-6-phospho-D-gluconate. ATP + 2-Dehydro-3-deoxy-D-gluconate <=> ADP + 2-Dehydro-3-deoxy-6-phospho-D-gluconate (R01541, EC 2.7.1.45). Catalysed by 2-dehydro-3-deoxygluconokinase: kdgK (ACR54_03793).
(3) 2-Dehydro-3-deoxy-6-phospho-D-gluconate <=> D-Glyceraldehyde 3-phosphate + Pyruvate (R05605, EC 4.1.2.14). Catalysed by 2-dehydro-3-deoxyphosphogluconate aldolase / (4S)-4-hydroxy-2-oxoglutarate aldolase: kdgA (ACR54_03794).
(4) D-Glyceraldehyde 3-phosphate <=> 3-Phospho-D-glyceroyl phosphate. Reaction R01061 (gap), as in step 2 of module M00002.
(5) 3-Phospho-D-glyceroyl phosphate <=> 3-Phospho-D-glycerate. Reaction R01512 (pgk), as in step 3 of module M00002.

## Further reactions
* Acetyl-CoA => Malonyl-CoA. ATP + Acetyl-CoA + HCO3- <=> ADP + Orthophosphate + Malonyl-CoA (R00742, EC 6.4.1.2). Catalysed by acetyl-CoA carboxylase, biotin carboxylase subunit: accC (ACR54_04115); acetyl-CoA carboxylase carboxyl transferase subunit alpha: accA (ACR54_01224); acetyl-CoA carboxylase carboxyl transferase subunit beta: accD (ACR54_03314); acetyl-CoA carboxylase biotin carboxyl carrier protein: accB (ACR54_04116).
* 3-Hydroxypropionyl-CoA => Propenoyl-CoA. 3-Hydroxypropionyl-CoA <=> Propenoyl-CoA + H2O (R03045, EC 4.2.1.17). Catalysed by 3-hydroxyacyl-CoA dehydrogenase / enoyl-CoA hydratase / 3-hydroxybutyryl-CoA epimerase: fadJ_1, fadJ_2.
* Acetoacetyl-CoA <=> (R)-3-Hydroxybutanoyl-CoA. (R)-3-Hydroxybutanoyl-CoA + NADP+ <=> Acetoacetyl-CoA + NADPH + H+ (R01977, EC 1.1.1.36). Catalysed by acetoacetyl-CoA reductase: phbB_1 (ACR54_02561), phbB_2 (ACR54_03198).
* (R)-3-Hydroxybutanoyl-CoA <=> Crotonoyl-CoA. (R)-3-Hydroxybutanoyl-CoA <=> Crotonoyl-CoA + H2O (R03027, EC 4.2.1.55). Catalysed by 3-hydroxybutyryl-CoA dehydratase: phaJ_1 (ACR54_01126), ACR54_01127.
* alpha-D-Glucose 6-phosphate <=> D-Fructose 6-phosphate (R13199, EC 5.3.1.9). Catalysed by glucose-6-phosphate isomerase: pgi (ACR54_00724).
* Acetate => Acetyl-CoA. ATP + Acetate + CoA <=> AMP + Diphosphate + Acetyl-CoA (R00235, EC 6.2.1.1). Catalysed by acetyl-CoA synthetase: acsA_1 (ACR54_02516), acsA_2 (ACR54_03249), acsA_3 (ACR54_03273).
* 10-Formyltetrahydrofolate => 5,10-Methenyltetrahydrofolate. 5,10-Methenyltetrahydrofolate + H2O <=> 10-Formyltetrahydrofolate + H+ (R01655, EC 3.5.4.9). Catalysed by methylenetetrahydrofolate dehydrogenase (NADP+) / methenyltetrahydrofolate cyclohydrolase: folD (ACR54_02714).
* 5,10-Methenyltetrahydrofolate => 5,10-Methylenetetrahydrofolate. 5,10-Methylenetetrahydrofolate + NADP+ <=> 5,10-Methenyltetrahydrofolate + NADPH (R01220, EC 1.5.1.5). Catalysed by methylenetetrahydrofolate dehydrogenase (NADP+) / methenyltetrahydrofolate cyclohydrolase: folD.
* 5,10-Methylenetetrahydrofolate => 5-Methyltetrahydrofolate. 5-Methyltetrahydrofolate + NAD+ <=> 5,10-Methylenetetrahydrofolate + NADH + H+ (R07168, EC 1.5.1.54). Catalysed by methylenetetrahydrofolate reductase (NADH): metF (ACR54_00191).
* 3-Oxopropanoate => Acetyl-CoA. 3-Oxopropanoate + CoA + NAD+ <=> Acetyl-CoA + CO2 + NADH + H+ (R00705, EC 1.2.1.18, 1.2.1.27). Catalysed by malonate-semialdehyde dehydrogenase (acetylating) / methylmalonate-semialdehyde dehydrogenase: mmsA_1 (ACR54_00708), mmsA_2 (ACR54_02244), mmsA_3 (ACR54_03280).
* 3-Oxopropanoate => Acetyl-CoA. 3-Oxopropanoate + CoA + NADP+ <=> Acetyl-CoA + CO2 + NADPH + H+ (R00706, EC 1.2.1.18). Catalysed by malonate-semialdehyde dehydrogenase (acetylating) / methylmalonate-semialdehyde dehydrogenase: mmsA_1, mmsA_2, mmsA_3.
* (S)-Malate <=> Pyruvate + CO2. (S)-Malate + NADP+ <=> Pyruvate + CO2 + NADPH + H+ (R00216, EC 1.1.1.40). Catalysed by malate dehydrogenase (oxaloacetate-decarboxylating)(NADP+): maeB_1 (ACR54_01492), maeB_2 (ACR54_03221), maeB_3 (ACR54_04639).
* L-Serine => O-Acetyl-L-serine. L-Serine + Acetyl-CoA <=> O-Acetyl-L-serine + CoA (R00586, EC 2.3.1.30). Catalysed by serine O-acetyltransferase: cysE (ACR54_01258).
* D-Ribose 5-phosphate <=> 5-Phospho-alpha-D-ribose 1-diphosphate. ATP + D-Ribose 5-phosphate <=> AMP + 5-Phospho-alpha-D-ribose 1-diphosphate (R01049, EC 2.7.6.1). Catalysed by ribose-phosphate pyrophosphokinase: prs_1 (ACR54_00743), prs_2 (ACR54_04043).
* 2-Oxoglutarate <=> L-Glutamate. L-Glutamate + NADP+ + H2O <=> 2-Oxoglutarate + Ammonia + NADPH + H+ (R00248, EC 1.4.1.3). Catalysed by glutamate dehydrogenase (NAD(P)+): gdhA_1 (ACR54_02592).
* Pyruvate => Acetyl-CoA. Pyruvate + CoA + NAD+ <=> Acetyl-CoA + CO2 + NADH + H+ (R00209, EC 1.2.1.104). Catalysed by pyruvate dehydrogenase E1 component: aceE_1 (ACR54_02711), aceE_2 (ACR54_03220); dihydrolipoyl dehydrogenase: pdhD, lpdA, lpd_1, lpd_2; pyruvate dehydrogenase E2 component (dihydrolipoyllysine-residue acetyltransferase): aceF (ACR54_02710), pdhC_2 (ACR54_03710).
* (S)-3-Hydroxybutanoyl-CoA <=> Acetoacetyl-CoA. (S)-3-Hydroxybutanoyl-CoA + NADP+ <=> Acetoacetyl-CoA + NADPH + H+ (R01976, EC 1.1.1.157). Catalysed by 3-hydroxybutyryl-CoA dehydrogenase: mmgB_1 (ACR54_00274), mmgB_2 (ACR54_00374), paaH_1 (ACR54_02766), paaH_2 (ACR54_04301).
* 2-Oxoglutarate => Succinyl-CoA. 2-Oxoglutarate + CoA + NAD+ <=> Succinyl-CoA + CO2 + NADH + H+ (R08549, EC 1.2.1.105). Catalysed by 2-oxoglutarate dehydrogenase E1 component: sucA; dihydrolipoyl dehydrogenase: pdhD, lpdA, lpd_1, lpd_2; 2-oxoglutarate dehydrogenase E2 component (dihydrolipoamide succinyltransferase): sucB.
* alpha-D-Glucose 6-phosphate <=> beta-D-Fructose 6-phosphate (R02740, EC 5.3.1.9). Catalysed by glucose-6-phosphate isomerase: pgi.
* L-Serine => Ammonia + Pyruvate. L-Serine <=> Pyruvate + Ammonia (R00220, EC 4.3.1.17, 4.3.1.19). Catalysed by L-serine dehydratase: tdcG (ACR54_03486); threonine dehydratase: tdcB_1 (ACR54_01095), ilvA (ACR54_04238).
* Formate => CO2. Formate + NAD+ <=> H+ + CO2 + NADH (R00519, EC 1.17.1.9). Catalysed by formate dehydrogenase major subunit: ACR54_01314, fdoG_1 (ACR54_04361), fdoG_2 (ACR54_04362); formate dehydrogenase iron-sulfur subunit: hndC (ACR54_01315), fdoH (ACR54_04360); formate dehydrogenase subunit delta: ACR54_01312; formate dehydrogenase subunit gamma: nqo2_1 (ACR54_01316), fdoI (ACR54_04359).
* Formaldehyde => Formate. S-Formylglutathione + H2O <=> Formate + Glutathione (R00527, EC 3.1.2.12). Catalysed by S-formylglutathione hydrolase: fghA (ACR54_04476).
* Formaldehyde => Formate. S-(Hydroxymethyl)glutathione + NAD+ <=> S-Formylglutathione + NADH + H+ (R06983, EC 1.1.1.284). Catalysed by S-(hydroxymethyl)glutathione dehydrogenase / alcohol dehydrogenase: flhA_2 (ACR54_04477).
* Formamide => Formate + Ammonia. Formamide + H2O <=> Formate + Ammonia (R00524, EC 3.5.1.49). Catalysed by formamidase: fmdA (ACR54_03035).
* Links beta-D-Glucose and D-Glucono-1,5-lactone. beta-D-Glucose + NAD+ <=> D-Glucono-1,5-lactone + NADH + H+ (R01520, EC 1.1.1.47). Catalysed by glucose 1-dehydrogenase: ycdF (ACR54_00660).
* D-Glucono-1,5-lactone => D-Gluconic acid. D-Glucono-1,5-lactone + H2O <=> D-Gluconic acid (R01519, EC 3.1.1.17). Catalysed by gluconolactonase: gnl (ACR54_01178).
* Links beta-D-Glucose and D-Glucono-1,5-lactone. beta-D-Glucose + NADP+ <=> D-Glucono-1,5-lactone + NADPH + H+ (R01521, EC 1.1.1.47). Catalysed by glucose 1-dehydrogenase: ycdF.

## Modules complete in this genome
* Serine biosynthesis, glycerate-3P => serine (M00020)
* Citrate cycle, first carbon oxidation, oxaloacetate => 2-oxoglutarate (M00010)
* Citrate cycle, second carbon oxidation, 2-oxoglutarate => oxaloacetate (M00011)
* Glyoxylate cycle (M00012)
* Glycolysis, core module involving three-carbon compounds (M00002)
* PRPP biosynthesis, ribose-5P => PRPP (M00005)
* Pentose phosphate pathway, non-oxidative phase, fructose-6P => ribose-5P (M00007)
* Citrate cycle (TCA cycle, Krebs cycle) (M00009)
* Glycine cleavage system (M00621)
* Phosphate acetyltransferase-acetate kinase pathway, acetyl-CoA => acetate (M00579)
* CAM (Crassulacean acid metabolism), dark (M00168)
* Pyruvate oxidation, pyruvate => acetyl-CoA (M00307)
* Methylcitrate cycle (M00982)
